Phycisphaera-mikurensis (paromita98/RECONSTRUCTION-OF-GENOME-SCALE-METABOLIC-MODEL): selenate reduction
Organism: Phycisphaera mikurensis
3 reactions and 2 genes.

- ATP + Sulfate <-> PPi + APS in the cytosol. ATP:sulfate adenylyltransferase (EC 2.7.7.4), encoded by NC_017080_1_2889712_2888438 and NC_017080_1_2890809_2889919.
- 2 GSH + APS -> H+ + AMP + Sulfite + Oxidized glutathione in the cytosol. AMP,sulfite:glutathione-disulfide oxidoreductase (adenosine-5'-phosphosulfate-forming) (EC 1.8.4.9), no gene assigned.
- ATP + Selenate -> H+ + PPi + Adenylylselenate in the cytosol. ATP:selenate adenylyltransferase (EC 2.7.7.4), encoded by NC_017080_1_2889712_2888438 and NC_017080_1_2890809_2889919.